One subsystem of GFM_TBhypometabat3219_SEED_model (celawson87/reverseEcology), a genome-scale metabolic model of an organism or community that the file does not name: 7 reactions and 6 genes.
The model file names no subsystems; reactions are grouped by the subsystem or pathway that their identifiers have in BiGG, VMH, KEGG or MetaCyc, so a group may be only a fragment of its pathway.

1. O-Acetyl-L-homoserine acetate-lyase (adding methanethiol), EC 4.2.99.10
   O-Acetyl-L-homoserine + H2S → H+ + Homocysteine + Acetate  (cytosol_0)
   Genes: kb|g.234901.CDS.718

2. 5-Methyltetrahydrofolate:L-homocysteine S-methyltransferase, EC 2.1.1.14
   5-Methyltetrahydrofolate + Homocysteine ⇌ L-Methionine + Tetrahydrofolate  (cytosol_0)
   Genes: kb|g.234901.CDS.994

3. ATP:L-methione S-adenosyltransferase, EC 2.5.1.6
   L-Methionine + ATP + H2O → Phosphate + S-Adenosyl-L-methionine + PPi  (cytosol_0)
   Genes: kb|g.234901.CDS.866

4. L-methionine:oxidized-thioredoxin S-oxidoreductase, EC 1.8.4.13
   trdox + L-Methionine + H2O ⇌ L-Methionine S-oxide + trdrd  (cytosol_0)
   Genes: kb|g.234901.CDS.799

5. O-Acetyl-L-homoserine acetate-lyase (adding methanethiol), EC 2.5.1.49
   O-Acetyl-L-homoserine + H2S2O3 + trdrd → trdox + Homocysteine + Sulfite + Acetate  (cytosol_0)
   Genes: kb|g.234901.CDS.718

6. S-Adenosyl-L-homocysteine hydrolase, EC 3.3.1.1
   H2O + S-Adenosyl-homocysteine ⇌ Adenosine + Homocysteine  (cytosol_0)
   Genes: kb|g.234901.CDS.950

7. O3-Acetyl-L-serine acetate-lyase (adding hydrogen sulfide), EC 2.5.1.47
   H2S + O-Acetyl-L-serine → H+ + L-Cysteine + Acetate  (cytosol_0)
   Genes: kb|g.234901.CDS.331

Genes: kb|g.234901.CDS.718, kb|g.234901.CDS.331, kb|g.234901.CDS.994, kb|g.234901.CDS.866, kb|g.234901.CDS.950, kb|g.234901.CDS.799

Subsystem: Cysteine and methionine metabolism